One subsystem of Model Exported from COBRA Toolbox (emilpaulitz/PCM), a genome-scale metabolic model of Arabidopsis thaliana: 210 reactions (part 2 of 2).

reaction | equation | compartment | EC | gene rule | PMID
SLIME reaction | [GL0301] TG(16:1(7Z)/16:1(7Z)/16:1(7Z)) [plastoglobuli] -> 3 FA 16:1(7Z) chain [chloroplast] + TG backbone [chloroplast] | several | - | - | -
SLIME reaction | [GL0301] TG(16:0/16:0/16:3(7Z,10Z,13Z)) [plastoglobuli] -> 2 FA 16:0 chain [chloroplast] + FA 16:3(7Z,10Z,13Z) chain [chloroplast] + TG backbone [chloroplast] | several | - | - | -
SLIME reaction | [GL0301] TG(16:2(7Z,10Z)/16:2(7Z,10Z)/16:0) [plastoglobuli] -> FA 16:0 chain [chloroplast] + 2 FA 16:2(7Z,10Z) chain [chloroplast] + TG backbone [chloroplast] | several | - | - | -
SLIME reaction | [GL0301] TG(16:1(7Z)_16:1(7Z)_16:2(7Z,10Z)) [plastoglobuli] -> 2 FA 16:1(7Z) chain [chloroplast] + FA 16:2(7Z,10Z) chain [chloroplast] + TG backbone [chloroplast] | several | - | - | -
SLIME reaction | [GL0301] TG(16:1(7Z)/16:0/16:3(7Z,10Z,13Z)) [plastoglobuli] -> FA 16:0 chain [chloroplast] + FA 16:1(7Z) chain [chloroplast] + FA 16:3(7Z,10Z,13Z) chain [chloroplast] + TG backbone [chloroplast] | several | - | - | -
SLIME reaction | [GL0301] TG(16:2(7Z,10Z)/16:3(7Z,10Z,13Z)/16:0) [plastoglobuli] -> FA 16:0 chain [chloroplast] + FA 16:2(7Z,10Z) chain [chloroplast] + FA 16:3(7Z,10Z,13Z) chain [chloroplast] + TG backbone [chloroplast] | several | - | - | -
SLIME reaction | [GL0301] TG(16:1(7Z)_16:2(7Z,10Z)_16:2(7Z,10Z)) [plastoglobuli] -> FA 16:1(7Z) chain [chloroplast] + 2 FA 16:2(7Z,10Z) chain [chloroplast] + TG backbone [chloroplast] | several | - | - | -
SLIME reaction | [GL0301] TG(16:1(7Z)/16:1(7Z)/16:3(7Z,10Z,13Z)) [plastoglobuli] -> 2 FA 16:1(7Z) chain [chloroplast] + FA 16:3(7Z,10Z,13Z) chain [chloroplast] + TG backbone [chloroplast] | several | - | - | -
SLIME reaction | [GL0301] TG(16:1(7Z)_16:2(7Z,10Z)_16:3(7Z,10Z,13Z)) [plastoglobuli] -> FA 16:1(7Z) chain [chloroplast] + FA 16:2(7Z,10Z) chain [chloroplast] + FA 16:3(7Z,10Z,13Z) chain [chloroplast] + TG backbone [chloroplast] | several | - | - | -
SLIME reaction | [GL0301] TG(16:2(7Z,10Z)/16:2(7Z,10Z)/16:2(7Z,10Z)) [plastoglobuli] -> 3 FA 16:2(7Z,10Z) chain [chloroplast] + TG backbone [chloroplast] | several | - | - | -
SLIME reaction | [GL0301] TG(16:2(7Z,10Z)_16:2(7Z,10Z)_16:3(7Z,10Z,13Z)) [plastoglobuli] -> 2 FA 16:2(7Z,10Z) chain [chloroplast] + FA 16:3(7Z,10Z,13Z) chain [chloroplast] + TG backbone [chloroplast] | several | - | - | -
SLIME reaction | [GL0301] TG(16:2(7Z,10Z)/16:3(7Z,10Z,13Z)/16:3(7Z,10Z,13Z)) [plastoglobuli] -> FA 16:2(7Z,10Z) chain [chloroplast] + 2 FA 16:3(7Z,10Z,13Z) chain [chloroplast] + TG backbone [chloroplast] | several | - | - | -
SLIME reaction | [GL0301] TG(16:0/16:0/18:0) [plastoglobuli] -> 2 FA 16:0 chain [chloroplast] + FA 18:0 chain [chloroplast] + TG backbone [chloroplast] | several | - | - | -
SLIME reaction | [GL0301] TG(16:0_16:0_18:1(9Z)) [plastoglobuli] -> 2 FA 16:0 chain [chloroplast] + FA 18:1(9Z) chain [chloroplast] + TG backbone [chloroplast] | several | - | - | -
SLIME reaction | [GL0301] TG(16:1(7Z)/16:0/18:0) [plastoglobuli] -> FA 16:0 chain [chloroplast] + FA 16:1(7Z) chain [chloroplast] + FA 18:0 chain [chloroplast] + TG backbone [chloroplast] | several | - | - | -
SLIME reaction | [GL0301] TG(16:0_16:1(7Z)_18:1(9Z)) [plastoglobuli] -> FA 16:0 chain [chloroplast] + FA 16:1(7Z) chain [chloroplast] + FA 18:1(9Z) chain [chloroplast] + TG backbone [chloroplast] | several | - | - | -
SLIME reaction | [GL0301] TG(16:1(7Z)/16:1(7Z)/18:0) [plastoglobuli] -> 2 FA 16:1(7Z) chain [chloroplast] + FA 18:0 chain [chloroplast] + TG backbone [chloroplast] | several | - | - | -
SLIME reaction | [GL0301] TG(16:0/16:0/18:2(9Z,12Z)) [plastoglobuli] -> 2 FA 16:0 chain [chloroplast] + FA 18:2(9Z,12Z) chain [chloroplast] + TG backbone [chloroplast] | several | - | - | -
SLIME reaction | [GL0301] TG(16:0_16:0_18:3(9Z,12Z,15Z)) [plastoglobuli] -> 2 FA 16:0 chain [chloroplast] + FA 18:3(9Z,12Z,15Z) chain [chloroplast] + TG backbone [chloroplast] | several | - | - | -
SLIME reaction | [GL0301] TG(16:0_16:2(7Z,10Z)_18:1(9Z)) [plastoglobuli] -> FA 16:0 chain [chloroplast] + FA 16:2(7Z,10Z) chain [chloroplast] + FA 18:1(9Z) chain [chloroplast] + TG backbone [chloroplast] | several | - | - | -
SLIME reaction | [GL0301] TG(16:0_16:1(7Z)_18:2(9Z,12Z)) [plastoglobuli] -> FA 16:0 chain [chloroplast] + FA 16:1(7Z) chain [chloroplast] + FA 18:2(9Z,12Z) chain [chloroplast] + TG backbone [chloroplast] | several | - | - | -
SLIME reaction | [GL0301] TG(16:1(7Z)_16:1(7Z)_18:1(9Z)) [plastoglobuli] -> 2 FA 16:1(7Z) chain [chloroplast] + FA 18:1(9Z) chain [chloroplast] + TG backbone [chloroplast] | several | - | - | -
SLIME reaction | [GL0301] TG(16:1(7Z)/16:2(7Z,10Z)/18:0) [plastoglobuli] -> FA 16:1(7Z) chain [chloroplast] + FA 16:2(7Z,10Z) chain [chloroplast] + FA 18:0 chain [chloroplast] + TG backbone [chloroplast] | several | - | - | -
SLIME reaction | [GL0301] TG(18:2(9Z,12Z)/16:2(7Z,10Z)/16:0) [plastoglobuli] -> FA 16:0 chain [chloroplast] + FA 16:2(7Z,10Z) chain [chloroplast] + FA 18:2(9Z,12Z) chain [chloroplast] + TG backbone [chloroplast] | several | - | - | -
SLIME reaction | [GL0301] TG(16:0_16:1(7Z)_18:3(9Z,12Z,15Z)) [plastoglobuli] -> FA 16:0 chain [chloroplast] + FA 16:1(7Z) chain [chloroplast] + FA 18:3(9Z,12Z,15Z) chain [chloroplast] + TG backbone [chloroplast] | several | - | - | -
SLIME reaction | [GL0301] TG(16:1(7Z)_16:2(7Z,10Z)_18:1(9Z)) [plastoglobuli] -> FA 16:1(7Z) chain [chloroplast] + FA 16:2(7Z,10Z) chain [chloroplast] + FA 18:1(9Z) chain [chloroplast] + TG backbone [chloroplast] | several | - | - | -
SLIME reaction | [GL0301] TG(16:1(7Z)_16:1(7Z)_18:2(9Z,12Z)) [plastoglobuli] -> 2 FA 16:1(7Z) chain [chloroplast] + FA 18:2(9Z,12Z) chain [chloroplast] + TG backbone [chloroplast] | several | - | - | -
SLIME reaction | [GL0301] TG(18:1(9Z)/16:0/16:3(7Z,10Z,13Z)) [plastoglobuli] -> FA 16:0 chain [chloroplast] + FA 16:3(7Z,10Z,13Z) chain [chloroplast] + FA 18:1(9Z) chain [chloroplast] + TG backbone [chloroplast] | several | - | - | -
SLIME reaction | [GL0301] TG(16:2(7Z,10Z)/16:2(7Z,10Z)/18:0) [plastoglobuli] -> 2 FA 16:2(7Z,10Z) chain [chloroplast] + FA 18:0 chain [chloroplast] + TG backbone [chloroplast] | several | - | - | -
SLIME reaction | [GL0301] TG(18:2(9Z,12Z)/16:3(7Z,10Z,13Z)/16:0) [plastoglobuli] -> FA 16:0 chain [chloroplast] + FA 16:3(7Z,10Z,13Z) chain [chloroplast] + FA 18:2(9Z,12Z) chain [chloroplast] + TG backbone [chloroplast] | several | - | - | -
SLIME reaction | [GL0301] TG(16:0_16:2(7Z,10Z)_18:3(9Z,12Z,15Z)) [plastoglobuli] -> FA 16:0 chain [chloroplast] + FA 16:2(7Z,10Z) chain [chloroplast] + FA 18:3(9Z,12Z,15Z) chain [chloroplast] + TG backbone [chloroplast] | several | - | - | -
SLIME reaction | [GL0301] TG(16:1(7Z)_16:2(7Z,10Z)_18:2(9Z,12Z)) [plastoglobuli] -> FA 16:1(7Z) chain [chloroplast] + FA 16:2(7Z,10Z) chain [chloroplast] + FA 18:2(9Z,12Z) chain [chloroplast] + TG backbone [chloroplast] | several | - | - | -
SLIME reaction | [GL0301] TG(16:2(7Z,10Z)_16:2(7Z,10Z)_18:1(9Z)) [plastoglobuli] -> 2 FA 16:2(7Z,10Z) chain [chloroplast] + FA 18:1(9Z) chain [chloroplast] + TG backbone [chloroplast] | several | - | - | -
SLIME reaction | [GL0301] TG(18:1(9Z)/16:1(7Z)/16:3(7Z,10Z,13Z)) [plastoglobuli] -> FA 16:1(7Z) chain [chloroplast] + FA 16:3(7Z,10Z,13Z) chain [chloroplast] + FA 18:1(9Z) chain [chloroplast] + TG backbone [chloroplast] | several | - | - | -
SLIME reaction | [GL0301] TG(16:2(7Z,10Z)/16:3(7Z,10Z,13Z)/18:0) [plastoglobuli] -> FA 16:2(7Z,10Z) chain [chloroplast] + FA 16:3(7Z,10Z,13Z) chain [chloroplast] + FA 18:0 chain [chloroplast] + TG backbone [chloroplast] | several | - | - | -
SLIME reaction | [GL0301] TG(16:1(7Z)/16:1(7Z)/18:3(9Z,12Z,15Z)) [plastoglobuli] -> 2 FA 16:1(7Z) chain [chloroplast] + FA 18:3(9Z,12Z,15Z) chain [chloroplast] + TG backbone [chloroplast] | several | - | - | -
SLIME reaction | [GL0301] TG(16:0_16:3(7Z,10Z,13Z)_18:3(9Z,12Z,15Z)) [plastoglobuli] -> FA 16:0 chain [chloroplast] + FA 16:3(7Z,10Z,13Z) chain [chloroplast] + FA 18:3(9Z,12Z,15Z) chain [chloroplast] + TG backbone [chloroplast] | several | - | - | -
SLIME reaction | [GL0301] TG(16:1(7Z)_16:3(7Z,10Z,13Z)_18:2(9Z,12Z)) [plastoglobuli] -> FA 16:1(7Z) chain [chloroplast] + FA 16:3(7Z,10Z,13Z) chain [chloroplast] + FA 18:2(9Z,12Z) chain [chloroplast] + TG backbone [chloroplast] | several | - | - | -
SLIME reaction | [GL0301] TG(16:1(7Z)_16:2(7Z,10Z)_18:3(9Z,12Z,15Z)) [plastoglobuli] -> FA 16:1(7Z) chain [chloroplast] + FA 16:2(7Z,10Z) chain [chloroplast] + FA 18:3(9Z,12Z,15Z) chain [chloroplast] + TG backbone [chloroplast] | several | - | - | -
SLIME reaction | [GL0301] TG(16:2(7Z,10Z)_16:2(7Z,10Z)_18:2(9Z,12Z)) [plastoglobuli] -> 2 FA 16:2(7Z,10Z) chain [chloroplast] + FA 18:2(9Z,12Z) chain [chloroplast] + TG backbone [chloroplast] | several | - | - | -
SLIME reaction | [GL0301] TG(16:2(7Z,10Z)_16:3(7Z,10Z,13Z)_18:1(9Z)) [plastoglobuli] -> FA 16:2(7Z,10Z) chain [chloroplast] + FA 16:3(7Z,10Z,13Z) chain [chloroplast] + FA 18:1(9Z) chain [chloroplast] + TG backbone [chloroplast] | several | - | - | -
SLIME reaction | [GL0301] TG(18:3(9Z,12Z,15Z)/16:3(7Z,10Z,13Z)/16:1(7Z)) [plastoglobuli] -> FA 16:1(7Z) chain [chloroplast] + FA 16:3(7Z,10Z,13Z) chain [chloroplast] + FA 18:3(9Z,12Z,15Z) chain [chloroplast] + TG backbone [chloroplast] | several | - | - | -
SLIME reaction | [GL0301] TG(16:2(7Z,10Z)_16:3(7Z,10Z,13Z)_18:2(9Z,12Z)) [plastoglobuli] -> FA 16:2(7Z,10Z) chain [chloroplast] + FA 16:3(7Z,10Z,13Z) chain [chloroplast] + FA 18:2(9Z,12Z) chain [chloroplast] + TG backbone [chloroplast] | several | - | - | -
SLIME reaction | [GL0301] TG(16:2(7Z,10Z)_16:2(7Z,10Z)_18:3(9Z,12Z,15Z)) [plastoglobuli] -> 2 FA 16:2(7Z,10Z) chain [chloroplast] + FA 18:3(9Z,12Z,15Z) chain [chloroplast] + TG backbone [chloroplast] | several | - | - | -
SLIME reaction | [GL0301] TG(16:2(7Z,10Z)_16:3(7Z,10Z,13Z)_18:3(9Z,12Z,15Z)) [plastoglobuli] -> FA 16:2(7Z,10Z) chain [chloroplast] + FA 16:3(7Z,10Z,13Z) chain [chloroplast] + FA 18:3(9Z,12Z,15Z) chain [chloroplast] + TG backbone [chloroplast] | several | - | - | -
SLIME reaction | [GL0301] TG(18:2(9Z,12Z)/16:3(7Z,10Z,13Z)/16:3(7Z,10Z,13Z)) [plastoglobuli] -> 2 FA 16:3(7Z,10Z,13Z) chain [chloroplast] + FA 18:2(9Z,12Z) chain [chloroplast] + TG backbone [chloroplast] | several | - | - | -
SLIME reaction | [GL0301] TG(18:3(9Z,12Z,15Z)/16:3(7Z,10Z,13Z)/16:3(7Z,10Z,13Z)) [plastoglobuli] -> 2 FA 16:3(7Z,10Z,13Z) chain [chloroplast] + FA 18:3(9Z,12Z,15Z) chain [chloroplast] + TG backbone [chloroplast] | several | - | - | -
SLIME reaction | [GL0301] TG(18:1(9Z)/16:0/18:0) [plastoglobuli] -> FA 16:0 chain [chloroplast] + FA 18:0 chain [chloroplast] + FA 18:1(9Z) chain [chloroplast] + TG backbone [chloroplast] | several | - | - | -
SLIME reaction | [GL0301] TG(18:1(9Z)/16:1(7Z)/18:0) [plastoglobuli] -> FA 16:1(7Z) chain [chloroplast] + FA 18:0 chain [chloroplast] + FA 18:1(9Z) chain [chloroplast] + TG backbone [chloroplast] | several | - | - | -
SLIME reaction | [GL0301] TG(18:1(9Z)/16:0/18:1(9Z)) [plastoglobuli] -> FA 16:0 chain [chloroplast] + 2 FA 18:1(9Z) chain [chloroplast] + TG backbone [chloroplast] | several | - | - | -
SLIME reaction | [GL0301] TG(16:0_18:1(9Z)_18:2(9Z,12Z)) [plastoglobuli] -> FA 16:0 chain [chloroplast] + FA 18:1(9Z) chain [chloroplast] + FA 18:2(9Z,12Z) chain [chloroplast] + TG backbone [chloroplast] | several | - | - | -
SLIME reaction | [GL0301] TG(16:0/18:3(9Z,12Z,15Z)/18:0) [plastoglobuli] -> FA 16:0 chain [chloroplast] + FA 18:0 chain [chloroplast] + FA 18:3(9Z,12Z,15Z) chain [chloroplast] + TG backbone [chloroplast] | several | - | - | -
SLIME reaction | [GL0301] TG(18:1(9Z)/16:2(7Z,10Z)/18:0) [plastoglobuli] -> FA 16:2(7Z,10Z) chain [chloroplast] + FA 18:0 chain [chloroplast] + FA 18:1(9Z) chain [chloroplast] + TG backbone [chloroplast] | several | - | - | -
SLIME reaction | [GL0301] TG(18:2(9Z,12Z)/16:1(7Z)/18:0) [plastoglobuli] -> FA 16:1(7Z) chain [chloroplast] + FA 18:0 chain [chloroplast] + FA 18:2(9Z,12Z) chain [chloroplast] + TG backbone [chloroplast] | several | - | - | -
SLIME reaction | [GL0301] TG(18:1(9Z)/16:1(7Z)/18:1(9Z)) [plastoglobuli] -> FA 16:1(7Z) chain [chloroplast] + 2 FA 18:1(9Z) chain [chloroplast] + TG backbone [chloroplast] | several | - | - | -
SLIME reaction | [GL0301] TG(18:2(9Z,12Z)/18:2(9Z,12Z)/16:0) [plastoglobuli] -> FA 16:0 chain [chloroplast] + 2 FA 18:2(9Z,12Z) chain [chloroplast] + TG backbone [chloroplast] | several | - | - | -
SLIME reaction | [GL0301] TG(16:1(7Z)_18:1(9Z)_18:2(9Z,12Z)) [plastoglobuli] -> FA 16:1(7Z) chain [chloroplast] + FA 18:1(9Z) chain [chloroplast] + FA 18:2(9Z,12Z) chain [chloroplast] + TG backbone [chloroplast] | several | - | - | -
SLIME reaction | [GL0301] TG(18:2(9Z,12Z)/16:2(7Z,10Z)/18:0) [plastoglobuli] -> FA 16:2(7Z,10Z) chain [chloroplast] + FA 18:0 chain [chloroplast] + FA 18:2(9Z,12Z) chain [chloroplast] + TG backbone [chloroplast] | several | - | - | -
SLIME reaction | [GL0301] TG(16:0_18:1(9Z)_18:3(9Z,12Z,15Z)) [plastoglobuli] -> FA 16:0 chain [chloroplast] + FA 18:1(9Z) chain [chloroplast] + FA 18:3(9Z,12Z,15Z) chain [chloroplast] + TG backbone [chloroplast] | several | - | - | -
SLIME reaction | [GL0301] TG(18:1(9Z)/16:2(7Z,10Z)/18:1(9Z)) [plastoglobuli] -> FA 16:2(7Z,10Z) chain [chloroplast] + 2 FA 18:1(9Z) chain [chloroplast] + TG backbone [chloroplast] | several | - | - | -
SLIME reaction | [GL0301] TG(16:0_18:2(9Z,12Z)_18:3(9Z,12Z,15Z)) [plastoglobuli] -> FA 16:0 chain [chloroplast] + FA 18:2(9Z,12Z) chain [chloroplast] + FA 18:3(9Z,12Z,15Z) chain [chloroplast] + TG backbone [chloroplast] | several | - | - | -
SLIME reaction | [GL0301] TG(16:1(7Z)_18:2(9Z,12Z)_18:2(9Z,12Z)) [plastoglobuli] -> FA 16:1(7Z) chain [chloroplast] + 2 FA 18:2(9Z,12Z) chain [chloroplast] + TG backbone [chloroplast] | several | - | - | -
SLIME reaction | [GL0301] TG(16:2(7Z,10Z)_18:1(9Z)_18:2(9Z,12Z)) [plastoglobuli] -> FA 16:2(7Z,10Z) chain [chloroplast] + FA 18:1(9Z) chain [chloroplast] + FA 18:2(9Z,12Z) chain [chloroplast] + TG backbone [chloroplast] | several | - | - | -
SLIME reaction | [GL0301] TG(18:2(9Z,12Z)/16:3(7Z,10Z,13Z)/18:0) [plastoglobuli] -> FA 16:3(7Z,10Z,13Z) chain [chloroplast] + FA 18:0 chain [chloroplast] + FA 18:2(9Z,12Z) chain [chloroplast] + TG backbone [chloroplast] | several | - | - | -
SLIME reaction | [GL0301] TG(18:3(9Z,12Z,15Z)/16:2(7Z,10Z)/18:0) [plastoglobuli] -> FA 16:2(7Z,10Z) chain [chloroplast] + FA 18:0 chain [chloroplast] + FA 18:3(9Z,12Z,15Z) chain [chloroplast] + TG backbone [chloroplast] | several | - | - | -
SLIME reaction | [GL0301] TG(18:1(9Z)/16:1(7Z)/18:3(9Z,12Z,15Z)) [plastoglobuli] -> FA 16:1(7Z) chain [chloroplast] + FA 18:1(9Z) chain [chloroplast] + FA 18:3(9Z,12Z,15Z) chain [chloroplast] + TG backbone [chloroplast] | several | - | - | -
SLIME reaction | [GL0301] TG(16:0_18:3(9Z,12Z,15Z)_18:3(9Z,12Z,15Z)) [plastoglobuli] -> FA 16:0 chain [chloroplast] + 2 FA 18:3(9Z,12Z,15Z) chain [chloroplast] + TG backbone [chloroplast] | several | - | - | -
SLIME reaction | [GL0301] TG(16:1(7Z)_18:2(9Z,12Z)_18:3(9Z,12Z,15Z)) [plastoglobuli] -> FA 16:1(7Z) chain [chloroplast] + FA 18:2(9Z,12Z) chain [chloroplast] + FA 18:3(9Z,12Z,15Z) chain [chloroplast] + TG backbone [chloroplast] | several | - | - | -
SLIME reaction | [GL0301] TG(16:2(7Z,10Z)_18:2(9Z,12Z)_18:2(9Z,12Z)) [plastoglobuli] -> FA 16:2(7Z,10Z) chain [chloroplast] + 2 FA 18:2(9Z,12Z) chain [chloroplast] + TG backbone [chloroplast] | several | - | - | -
SLIME reaction | [GL0301] TG(16:3(7Z,10Z,13Z)_18:1(9Z)_18:2(9Z,12Z)) [plastoglobuli] -> FA 16:3(7Z,10Z,13Z) chain [chloroplast] + FA 18:1(9Z) chain [chloroplast] + FA 18:2(9Z,12Z) chain [chloroplast] + TG backbone [chloroplast] | several | - | - | -
SLIME reaction | [GL0301] TG(18:3(9Z,12Z,15Z)/16:3(7Z,10Z,13Z)/18:0) [plastoglobuli] -> FA 16:3(7Z,10Z,13Z) chain [chloroplast] + FA 18:0 chain [chloroplast] + FA 18:3(9Z,12Z,15Z) chain [chloroplast] + TG backbone [chloroplast] | several | - | - | -
SLIME reaction | [GL0301] TG(16:2(7Z,10Z)_18:1(9Z)_18:3(9Z,12Z,15Z)) [plastoglobuli] -> FA 16:2(7Z,10Z) chain [chloroplast] + FA 18:1(9Z) chain [chloroplast] + FA 18:3(9Z,12Z,15Z) chain [chloroplast] + TG backbone [chloroplast] | several | - | - | -
SLIME reaction | [GL0301] TG(18:3(9Z,12Z,15Z)/18:3(9Z,12Z,15Z)/16:1(7Z)) [plastoglobuli] -> FA 16:1(7Z) chain [chloroplast] + 2 FA 18:3(9Z,12Z,15Z) chain [chloroplast] + TG backbone [chloroplast] | several | - | - | -
SLIME reaction | [GL0301] TG(16:2(7Z,10Z)_18:2(9Z,12Z)_18:3(9Z,12Z,15Z)) [plastoglobuli] -> FA 16:2(7Z,10Z) chain [chloroplast] + FA 18:2(9Z,12Z) chain [chloroplast] + FA 18:3(9Z,12Z,15Z) chain [chloroplast] + TG backbone [chloroplast] | several | - | - | -
SLIME reaction | [GL0301] TG(16:3(7Z,10Z,13Z)_18:2(9Z,12Z)_18:2(9Z,12Z)) [plastoglobuli] -> FA 16:3(7Z,10Z,13Z) chain [chloroplast] + 2 FA 18:2(9Z,12Z) chain [chloroplast] + TG backbone [chloroplast] | several | - | - | -
SLIME reaction | [GL0301] TG(18:3(9Z,12Z,15Z)/16:3(7Z,10Z,13Z)/18:1(9Z)) [plastoglobuli] -> FA 16:3(7Z,10Z,13Z) chain [chloroplast] + FA 18:1(9Z) chain [chloroplast] + FA 18:3(9Z,12Z,15Z) chain [chloroplast] + TG backbone [chloroplast] | several | - | - | -
SLIME reaction | [GL0301] TG(16:2(7Z,10Z)_18:3(9Z,12Z,15Z)_18:3(9Z,12Z,15Z)) [plastoglobuli] -> FA 16:2(7Z,10Z) chain [chloroplast] + 2 FA 18:3(9Z,12Z,15Z) chain [chloroplast] + TG backbone [chloroplast] | several | - | - | -
SLIME reaction | [GL0301] TG(16:3(7Z,10Z,13Z)_18:2(9Z,12Z)_18:3(9Z,12Z,15Z)) [plastoglobuli] -> FA 16:3(7Z,10Z,13Z) chain [chloroplast] + FA 18:2(9Z,12Z) chain [chloroplast] + FA 18:3(9Z,12Z,15Z) chain [chloroplast] + TG backbone [chloroplast] | several | - | - | -
SLIME reaction | [GL0301] TG(16:3(7Z,10Z,13Z)_18:3(9Z,12Z,15Z)_18:3(9Z,12Z,15Z)) [plastoglobuli] -> FA 16:3(7Z,10Z,13Z) chain [chloroplast] + 2 FA 18:3(9Z,12Z,15Z) chain [chloroplast] + TG backbone [chloroplast] | several | - | - | -
SLIME reaction | [GL0301] TG(18:1(9Z)/18:2(9Z,12Z)/18:0) [plastoglobuli] -> FA 18:0 chain [chloroplast] + FA 18:1(9Z) chain [chloroplast] + FA 18:2(9Z,12Z) chain [chloroplast] + TG backbone [chloroplast] | several | - | - | -
SLIME reaction | [GL0301] TG(18:2(9Z,12Z)/18:2(9Z,12Z)/18:0) [plastoglobuli] -> FA 18:0 chain [chloroplast] + 2 FA 18:2(9Z,12Z) chain [chloroplast] + TG backbone [chloroplast] | several | - | - | -
SLIME reaction | [GL0301] TG(18:1(9Z)/18:2(9Z,12Z)/18:1(9Z)) [plastoglobuli] -> 2 FA 18:1(9Z) chain [chloroplast] + FA 18:2(9Z,12Z) chain [chloroplast] + TG backbone [chloroplast] | several | - | - | -
SLIME reaction | [GL0301] TG(18:2(9Z,12Z)/18:3(9Z,12Z,15Z)/18:0) [plastoglobuli] -> FA 18:0 chain [chloroplast] + FA 18:2(9Z,12Z) chain [chloroplast] + FA 18:3(9Z,12Z,15Z) chain [chloroplast] + TG backbone [chloroplast] | several | - | - | -
SLIME reaction | [GL0301] TG(18:1(9Z)_18:2(9Z,12Z)_18:2(9Z,12Z)) [plastoglobuli] -> FA 18:1(9Z) chain [chloroplast] + 2 FA 18:2(9Z,12Z) chain [chloroplast] + TG backbone [chloroplast] | several | - | - | -
SLIME reaction | [GL0301] TG(18:3(9Z,12Z,15Z)/18:3(9Z,12Z,15Z)/18:0) [plastoglobuli] -> FA 18:0 chain [chloroplast] + 2 FA 18:3(9Z,12Z,15Z) chain [chloroplast] + TG backbone [chloroplast] | several | - | - | -
SLIME reaction | [GL0301] TG(18:1(9Z)_18:2(9Z,12Z)_18:3(9Z,12Z,15Z)) [plastoglobuli] -> FA 18:1(9Z) chain [chloroplast] + FA 18:2(9Z,12Z) chain [chloroplast] + FA 18:3(9Z,12Z,15Z) chain [chloroplast] + TG backbone [chloroplast] | several | - | - | -
SLIME reaction | [GL0301] TG(18:2(9Z,12Z)/18:2(9Z,12Z)/18:2(9Z,12Z)) [plastoglobuli] -> 3 FA 18:2(9Z,12Z) chain [chloroplast] + TG backbone [chloroplast] | several | - | - | -
SLIME reaction | [GL0301] TG(18:3(9Z,12Z,15Z)/18:3(9Z,12Z,15Z)/18:1(9Z)) [plastoglobuli] -> FA 18:1(9Z) chain [chloroplast] + 2 FA 18:3(9Z,12Z,15Z) chain [chloroplast] + TG backbone [chloroplast] | several | - | - | -
SLIME reaction | [GL0301] TG(18:2(9Z,12Z)_18:2(9Z,12Z)_18:3(9Z,12Z,15Z)) [plastoglobuli] -> 2 FA 18:2(9Z,12Z) chain [chloroplast] + FA 18:3(9Z,12Z,15Z) chain [chloroplast] + TG backbone [chloroplast] | several | - | - | -
SLIME reaction | [GL0301] TG(18:2(9Z,12Z)_18:3(9Z,12Z,15Z)_18:3(9Z,12Z,15Z)) [plastoglobuli] -> FA 18:2(9Z,12Z) chain [chloroplast] + 2 FA 18:3(9Z,12Z,15Z) chain [chloroplast] + TG backbone [chloroplast] | several | - | - | -
SLIME reaction | [GL0301] TG(18:3(9Z,12Z,15Z)/18:3(9Z,12Z,15Z)/18:3(9Z,12Z,15Z)) [plastoglobuli] -> 3 FA 18:3(9Z,12Z,15Z) chain [chloroplast] + TG backbone [chloroplast] | several | - | - | -
SLIME reaction | [FA0101] FA 16:1(7Z) [chloroplastMembrane] -> FA 16:1(7Z) chain [chloroplast] + fatty acid backbone [chloroplast] | several | - | - | -
SLIME reaction | [FA0101] FA 16:2(7Z,10Z) [chloroplastMembrane] -> FA 16:2(7Z,10Z) chain [chloroplast] + fatty acid backbone [chloroplast] | several | - | - | -
SLIME reaction | [FA0101] FA 16:3(7Z,10Z,13Z) [chloroplastMembrane] -> FA 16:3(7Z,10Z,13Z) chain [chloroplast] + fatty acid backbone [chloroplast] | several | - | - | -
SLIME reaction | [FA0101] FA 18:2(9Z,12Z) [chloroplastMembrane] -> FA 18:2(9Z,12Z) chain [chloroplast] + fatty acid backbone [chloroplast] | several | - | - | -
SLIME reaction | [FA0101] FA 18:3(9Z,12Z,15Z) [chloroplastMembrane] -> FA 18:3(9Z,12Z,15Z) chain [chloroplast] + fatty acid backbone [chloroplast] | several | - | - | -
SLIME reaction | [PR010401] Chlorophyll_a -> Chlorophyll backbone + Chlorophyll-a chain + Phytyl chain | chloroplast | - | - | -
SLIME reaction | [PR010401] Chlorophyll_b -> Chlorophyll backbone + Chlorophyll-b chain + Phytyl chain | chloroplast | - | - | -

Subsystem: SLIME pseudo reaction